Organism: Pseudomonas paraeruginosa PA7
EC: 4.1.1.65

Function
Catalyzes the formation of phosphatidylethanolamine (PtdEtn) from phosphatidylserine (PtdSer).

Reactions catalysed
an L-1-Phosphatidylserine + Hydrogen Ion => Carbon dioxide + an L-1-Phosphatidylethanolamine
PS(18:2(9Z,12Z)/18:2(9Z,12Z)) + Hydrogen Ion => Carbon dioxide + PE(18:2(9Z,12Z)/18:2(9Z,12Z))
PS(18:1(9Z)/18:1(9Z)) + Hydrogen Ion => PE(18:1(9Z)/18:1(9Z)) + Carbon dioxide
PS(14:0/15:0cycw5) + Hydrogen Ion => PE(14:0/15:0cycw5) + Carbon dioxide
PS(14:0/16:0) + Hydrogen Ion => Carbon dioxide + PE(14:0/16:0)
PS(14:0/16:1(9Z)) + Hydrogen Ion => Carbon dioxide + PE(14:0/16:1(9Z))
PS(14:0/18:1(9Z)) + Hydrogen Ion => PE(14:0/18:1(9Z)) + Carbon dioxide
PS(14:0/19:0cycw7) + Hydrogen Ion => PE(14:0/19:0cycw7) + Carbon dioxide
PS(15:0cycw5/14:0) + Hydrogen Ion => PE(15:0cycw5/14:0) + Carbon dioxide
PS(15:0cycw5/15:0cycw5) + Hydrogen Ion => PE(15:0cycw5/15:0cycw5) + Carbon dioxide
PS(15:0cycw5/16:0) + Hydrogen Ion => PE(15:0cycw5/16:0) + Carbon dioxide
PS(15:0cycw5/16:1(9Z)) + Hydrogen Ion => Carbon dioxide + PE(15:0cycw5/16:1(9Z))
PS(15:0cycw5/17:0cycw7) + Hydrogen Ion => PE(15:0cycw5/17:0cycw7) + Carbon dioxide
PS(15:0cycw5/18:1(9Z)) + Hydrogen Ion => Carbon dioxide + PE(15:0cycw5/18:1(9Z))
PS(15:0cycw5/19:0cycw7) + Hydrogen Ion => PE(15:0cycw5/19:0cycw7) + Carbon dioxide
PS(16:0/14:0) + Hydrogen Ion => Carbon dioxide + PE(16:0/14:0)
PS(18:1(9Z)/19:0cycw7) + Hydrogen Ion => PE(18:1(9Z)/19:0cycw7) + Carbon dioxide
PS(16:0/15:0cycw5) + Hydrogen Ion => Carbon dioxide + PE(16:0/15:0cycw5)
PS(16:0/16:0) + Hydrogen Ion => Carbon dioxide + PE(16:0/16:0)
PS(19:0cycw7/14:0) + Hydrogen Ion => PE(19:0cycw7/14:0) + Carbon dioxide
PS(19:0cycw7/15:0cycw5) + Hydrogen Ion => PE(19:0cycw7/15:0cycw5) + Carbon dioxide
PS(16:0/16:1(9Z)) + Hydrogen Ion => Carbon dioxide + PE(16:0/16:1(9Z))
PS(19:0cycw7/16:0) + Hydrogen Ion => PE(19:0cycw7/16:0) + Carbon dioxide
PS(16:0/17:0cycw7) + Hydrogen Ion => PE(16:0/17:0cycw7) + Carbon dioxide
PS(16:0/18:1(9Z)) + Hydrogen Ion => PE(16:0/18:1(9Z)) + Carbon dioxide
PS(19:0cycw7/16:1(9Z)) + Hydrogen Ion => PE(19:0cycw7/16:1(9Z)) + Carbon dioxide
PS(16:0/19:0cycw7) + Hydrogen Ion => PE(16:0/19:0cycw7) + Carbon dioxide
PS(19:0cycw7/17:0cycw7) + Hydrogen Ion => PE(19:0cycw7/17:0cycw7) + Carbon dioxide
PS(19:0cycw7/18:1(9Z)) + Hydrogen Ion => PE(19:0cycw7/18:1(9Z)) + Carbon dioxide
PS(16:1(9Z)/14:0) + Hydrogen Ion => PE(16:1(9Z)/14:0) + Carbon dioxide
PS(16:1(9Z)/15:0cycw5) + Hydrogen Ion => Carbon dioxide + PE(16:1(9Z)/15:0cycw5)
PS(19:0cycw7/19:0cycw7) + Hydrogen Ion => PE(19:0cycw7/19:0cycw7) + Carbon dioxide
PS(17:0cycw7/18:1(9Z)) + Hydrogen Ion => PE(17:0cycw7/18:1(9Z)) + Carbon dioxide
PS(16:1(9Z)/16:0) + Hydrogen Ion => Carbon dioxide + PE(16:1(9Z)/16:0)
PS(17:0cycw7/19:0cycw7) + Hydrogen Ion => PE(17:0cycw7/19:0cycw7) + Carbon dioxide
PS(18:1(9Z)/14:0) + Hydrogen Ion => PE(18:1(9Z)/14:0) + Carbon dioxide
PS(18:1(9Z)/15:0cycw5) + Hydrogen Ion => PE(18:1(9Z)/15:0cycw5) + Carbon dioxide
Hydrogen Ion + PS(16:1(9Z)/16:1(9Z)) => PE(16:1(9Z)/16:1(9Z)) + Carbon dioxide
PS(16:1(9Z)/17:0cycw7) + Hydrogen Ion => PE(16:1(9Z)/17:0cycw7) + Carbon dioxide
PS(16:1(9Z)/18:1(9Z)) + Hydrogen Ion => PE(16:1(9Z)/18:1(9Z)) + Carbon dioxide
PS(18:1(9Z)/16:0) + Hydrogen Ion => PE(18:1(9Z)/16:0) + Carbon dioxide
PS(18:1(9Z)/16:1(9Z)) + Hydrogen Ion => PE(18:1(9Z)/16:1(9Z)) + Carbon dioxide
PS(16:1(9Z)/19:0cycw7) + Hydrogen Ion => PE(16:1(9Z)/19:0cycw7) + Carbon dioxide
PS(18:1(9Z)/17:0cycw7) + Hydrogen Ion => PE(18:1(9Z)/17:0cycw7) + Carbon dioxide
PS(17:0cycw7/15:0cycw5) + Hydrogen Ion => PE(17:0cycw7/15:0cycw5) + Carbon dioxide
PS(17:0cycw7/16:0) + Hydrogen Ion => PE(17:0cycw7/16:0) + Carbon dioxide
PS(17:0cycw7/16:1(9Z)) + Hydrogen Ion => PE(17:0cycw7/16:1(9Z)) + Carbon dioxide
PS(17:0cycw7/17:0cycw7) + Hydrogen Ion => PE(17:0cycw7/17:0cycw7) + Carbon dioxide
PS(10:0/10:0) + Hydrogen Ion => Carbon dioxide + PE(10:0/10:0)
PS(16:0/12:0(3-OH)) + Hydrogen Ion => PE(16:0/12:0(3-OH)) + Carbon dioxide
PS(16:0/15:0) + Hydrogen Ion => Carbon dioxide + PE(16:0/15:0)
PS(10:0/12:0) + Hydrogen Ion => Carbon dioxide + PE(10:0/12:0)
PS(10:0/14:0) + Hydrogen Ion => Carbon dioxide + PE(10:0/14:0)
PS(16:0/18:0) + Hydrogen Ion => PE(16:0/18:0) + Carbon dioxide
PS(10:0/15:0) + Hydrogen Ion => Carbon dioxide + PE(10:0/15:0)
PS(10:0/16:0) + Hydrogen Ion => Carbon dioxide + PE(10:0/16:0)
PS(16:0/i-19:0) + Hydrogen Ion => PE(16:0/i-19:0) + Carbon dioxide
PS(10:0/16:1(9Z)) + Hydrogen Ion => Carbon dioxide + PE(10:0/16:1(9Z))
PS(16:1(9Z)/10:0(3-OH)) + Hydrogen Ion => PE(16:1(9Z)/10:0(3-OH)) + Carbon dioxide
PS(10:0/18:0) + Hydrogen Ion => Carbon dioxide + PE(10:0/18:0)
PS(16:1(9Z)/12:0(3-OH)) + Hydrogen Ion => PE(16:1(9Z)/12:0(3-OH)) + Carbon dioxide
PS(10:0/18:1(9Z)) + Hydrogen Ion => Carbon dioxide + PE(10:0/18:1(9Z))
PS(16:1(9Z)/15:0) + Hydrogen Ion => Carbon dioxide + PE(16:1(9Z)/15:0)
PS(16:1(9Z)/18:0) + Hydrogen Ion => PE(16:1(9Z)/18:0) + Carbon dioxide
PS(16:1(9Z)/i-19:0) + Hydrogen Ion => PE(16:1(9Z)/i-19:0) + Carbon dioxide
PS(18:0/10:0) + Hydrogen Ion => PE(18:0/10:0) + Carbon dioxide
PS(18:0/12:0) + Hydrogen Ion => PE(18:0/12:0) + Carbon dioxide
PS(10:0/19:1(9Z)) + Hydrogen Ion => Carbon dioxide + PE(10:0/19:1(9Z))
PS(12:0/10:0) + Hydrogen Ion => Carbon dioxide + PE(12:0/10:0)
PS(18:0/14:0) + Hydrogen Ion => PE(18:0/14:0) + Carbon dioxide
PS(18:0/15:0) + Hydrogen Ion => Carbon dioxide + PE(18:0/15:0)
PS(18:0/16:0) + Hydrogen Ion => PE(18:0/16:0) + Carbon dioxide
PS(12:0/14:0) + Hydrogen Ion => Carbon dioxide + PE(12:0/14:0)
PS(12:0/15:0) + Hydrogen Ion => Carbon dioxide + PE(12:0/15:0)
PS(18:0/16:1(9Z)) + Hydrogen Ion => PE(18:0/16:1(9Z)) + Carbon dioxide
PS(12:0/16:0) + Hydrogen Ion => Carbon dioxide + PE(12:0/16:0)
Hydrogen Ion + PS(18:0/18:0) => PE(18:0/18:0) + Carbon dioxide
PS(12:0/16:1(9Z)) + Hydrogen Ion => Carbon dioxide + PE(12:0/16:1(9Z))
PS(18:0/18:1(9Z)) + Hydrogen Ion => PE(18:0/18:1(9Z)) + Carbon dioxide
PS(12:0/18:0) + Hydrogen Ion => Carbon dioxide + PE(12:0/18:0)
PS(18:0/19:1(9Z)) + Hydrogen Ion => Carbon dioxide + PE(18:0/19:1(9Z))
PS(12:0/18:1(9Z)) + Hydrogen Ion => Carbon dioxide + PE(12:0/18:1(9Z))
PS(12:0/19:1(9Z)) + Hydrogen Ion => Carbon dioxide + PE(12:0/19:1(9Z))
PS(18:1(9Z)/10:0(3-OH)) + Hydrogen Ion => PE(18:1(9Z)/10:0(3-OH)) + Carbon dioxide
PS(18:1(9Z)/15:0) + Hydrogen Ion => Carbon dioxide + PE(18:1(9Z)/15:0)
PS(18:1(9Z)/19:1(9Z)) + Hydrogen Ion => Carbon dioxide + PE(18:1(9Z)/19:1(9Z))
PS(19:1(9Z)/14:0) + Hydrogen Ion => Carbon dioxide + PE(19:1(9Z)/14:0)
PS(19:1(9Z)/16:0) + Hydrogen Ion => Carbon dioxide + PE(19:1(9Z)/16:0)
PS(19:1(9Z)/18:0) + Hydrogen Ion => Carbon dioxide + PE(19:1(9Z)/18:0)
PS(19:1(9Z)/19:1(9Z)) + Hydrogen Ion => Carbon dioxide + PE(19:1(9Z)/19:1(9Z))
PS(14:0/10:0) + Hydrogen Ion => Carbon dioxide + PE(14:0/10:0)
PS(14:0/12:0) + Hydrogen Ion => Carbon dioxide + PE(14:0/12:0)
PS(14:0/15:0) + Hydrogen Ion => Carbon dioxide + PE(14:0/15:0)
PS(14:0/18:0) + Hydrogen Ion => Carbon dioxide + PE(14:0/18:0)
PS(14:0/19:1(9Z)) + Hydrogen Ion => Carbon dioxide + PE(14:0/19:1(9Z))
PS(15:0/10:0) + Hydrogen Ion => Carbon dioxide + PE(15:0/10:0)
PS(15:0/12:0) + Hydrogen Ion => Carbon dioxide + PE(15:0/12:0)
PS(15:0/14:0) + Hydrogen Ion => Carbon dioxide + PE(15:0/14:0)
PS(15:0/15:0) + Hydrogen Ion => Carbon dioxide + PE(15:0/15:0)
PS(15:0/16:0) + Hydrogen Ion => Carbon dioxide + PE(15:0/16:0)
PS(15:0/16:1(9Z)) + Hydrogen Ion => Carbon dioxide + PE(15:0/16:1(9Z))
PS(15:0/18:0) + Hydrogen Ion => Carbon dioxide + PE(15:0/18:0)
PS(15:0/18:1(9Z)) + Hydrogen Ion => Carbon dioxide + PE(15:0/18:1(9Z))
PS(15:0/19:1(9Z)) + Hydrogen Ion => Carbon dioxide + PE(15:0/19:1(9Z))
PS(16:0/10:0) + Hydrogen Ion => Carbon dioxide + PE(16:0/10:0)
PS(10:0(3-OH)/10:0) + Hydrogen Ion => PE(10:0(3-OH)/10:0) + Carbon dioxide
PS(10:0(3-OH)/12:0(3-OH)) + Hydrogen Ion => PE(10:0(3-OH)/12:0(3-OH)) + Carbon dioxide
PS(10:0(3-OH)/12:0) + Hydrogen Ion => PE(10:0(3-OH)/12:0) + Carbon dioxide
PS(10:0(3-OH)/15:0cycw5) + Hydrogen Ion => PE(10:0(3-OH)/15:0cycw5) + Carbon dioxide
PS(10:0(3-OH)/16:1(9Z)) + Hydrogen Ion => PE(10:0(3-OH)/16:1(9Z)) + Carbon dioxide
PS(10:0(3-OH)/16:0) + Hydrogen Ion => PE(10:0(3-OH)/16:0) + Carbon dioxide
PS(10:0(3-OH)/17:0cycw7) + Hydrogen Ion => PE(10:0(3-OH)/17:0cycw7) + Carbon dioxide
PS(10:0(3-OH)/19:0cycw7) + Hydrogen Ion => PE(10:0(3-OH)/19:0cycw7) + Carbon dioxide
PS(10:0(3-OH)/i-19:0) + Hydrogen Ion => PE(10:0(3-OH)/i-19:0) + Carbon dioxide
PS(10:0/10:0(3-OH)) + Hydrogen Ion => PE(10:0/10:0(3-OH)) + Carbon dioxide
PS(10:0/12:0(3-OH)) + Hydrogen Ion => PE(10:0/12:0(3-OH)) + Carbon dioxide
PS(10:0/17:0cycw7) + Hydrogen Ion => PE(10:0/17:0cycw7) + Carbon dioxide
PS(12:0(3-OH)/10:0(3-OH)) + Hydrogen Ion => PE(12:0(3-OH)/10:0(3-OH)) + Carbon dioxide
PS(12:0(3-OH)/10:0) + Hydrogen Ion => PE(12:0(3-OH)/10:0) + Carbon dioxide
PS(12:0(3-OH)/12:0(3-OH)) + Hydrogen Ion => PE(12:0(3-OH)/12:0(3-OH)) + Carbon dioxide
PS(12:0(3-OH)/12:0) + Hydrogen Ion => PE(12:0(3-OH)/12:0) + Carbon dioxide
PS(12:0(3-OH)/14:0(3-OH)) + Hydrogen Ion => PE(12:0(3-OH)/14:0(3-OH)) + Carbon dioxide
PS(12:0(3-OH)/14:0) + Hydrogen Ion => PE(12:0(3-OH)/14:0) + Carbon dioxide
PS(12:0(3-OH)/15:0) + Hydrogen Ion => PE(12:0(3-OH)/15:0) + Carbon dioxide
PS(12:0(3-OH)/15:0cycw5) + Hydrogen Ion => PE(12:0(3-OH)/15:0cycw5) + Carbon dioxide
PS(12:0(3-OH)/17:0cycw7) + Hydrogen Ion => PE(12:0(3-OH)/17:0cycw7) + Carbon dioxide
PS(12:0(3-OH)/18:1(9Z)) + Hydrogen Ion => PE(12:0(3-OH)/18:1(9Z)) + Carbon dioxide
PS(12:0(3-OH)/19:0cycw7) + Hydrogen Ion => PE(12:0(3-OH)/19:0cycw7) + Carbon dioxide
PS(12:0(3-OH)/i-19:0) + Hydrogen Ion => PE(12:0(3-OH)/i-19:0) + Carbon dioxide
PS(12:0/10:0(3-OH)) + Hydrogen Ion => PE(12:0/10:0(3-OH)) + Carbon dioxide
PS(12:0/12:0(3-OH)) + Hydrogen Ion => PE(12:0/12:0(3-OH)) + Carbon dioxide
PS(12:0/12:0) + Hydrogen Ion => PE(12:0/12:0) + Carbon dioxide
PS(12:0/14:0(3-OH)) + Hydrogen Ion => PE(12:0/14:0(3-OH)) + Carbon dioxide
PS(12:0/17:0cycw7) + Hydrogen Ion => PE(12:0/17:0cycw7) + Carbon dioxide
PS(12:0/i-19:0) + Hydrogen Ion => PE(12:0/i-19:0) + Carbon dioxide
PS(14:0(3-OH)/12:0(3-OH)) + Hydrogen Ion => PE(14:0(3-OH)/12:0(3-OH)) + Carbon dioxide
PS(14:0(3-OH)/12:0) + Hydrogen Ion => PE(14:0(3-OH)/12:0) + Carbon dioxide
PS(14:0(3-OH)/14:0(3-OH)) + Hydrogen Ion => PE(14:0(3-OH)/14:0(3-OH)) + Carbon dioxide
PS(14:0(3-OH)/14:0) + Hydrogen Ion => PE(14:0(3-OH)/14:0) + Carbon dioxide
PS(14:0(3-OH)/16:0) + Hydrogen Ion => Carbon dioxide + PE(14:0(3-OH)/16:0)
PS(14:0(3-OH)/16:1(9Z)) + Hydrogen Ion => PE(14:0(3-OH)/16:1(9Z)) + Carbon dioxide
PS(14:0(3-OH)/17:0cycw7) + Hydrogen Ion => Carbon dioxide + PE(14:0(3-OH)/17:0cycw7)
PS(14:0/12:0(3-OH)) + Hydrogen Ion => PE(14:0/12:0(3-OH)) + Carbon dioxide
PS(14:0/14:0(3-OH)) + Hydrogen Ion => PE(14:0/14:0(3-OH)) + Carbon dioxide
PS(15:0/10:0(3-OH)) + Hydrogen Ion => PE(15:0/10:0(3-OH)) + Carbon dioxide
PS(15:0/12:0(3-OH)) + Hydrogen Ion => PE(15:0/12:0(3-OH)) + Carbon dioxide
PS(15:0/14:0(3-OH)) + Hydrogen Ion => PE(15:0/14:0(3-OH)) + Carbon dioxide
PS(15:0cycw5/10:0(3-OH)) + Hydrogen Ion => PE(15:0cycw5/10:0(3-OH)) + Carbon dioxide
PS(16:0/10:0(3-OH)) + Hydrogen Ion => PE(16:0/10:0(3-OH)) + Carbon dioxide
PS(16:0/14:0(3-OH)) + Hydrogen Ion => PE(16:0/14:0(3-OH)) + Carbon dioxide
PS(16:1(9Z)/10:0) + Hydrogen Ion => PE(16:1(9Z)/10:0) + Carbon dioxide
PS(16:1(9Z)/12:0) + Hydrogen Ion => PE(16:1(9Z)/12:0) + Carbon dioxide
PS(16:1(9Z)/14:0(3-OH)) + Hydrogen Ion => PE(16:1(9Z)/14:0(3-OH)) + Carbon dioxide
PS(14:0/17:0cycw7) + Hydrogen Ion => PE(14:0(3-OH)/17:0cycw7) + Carbon dioxide
PS(16:1(9Z)/19:0) + Hydrogen Ion => PE(16:1(9Z)/19:0) + Carbon dioxide
PS(17:0/16:1(9Z)) + Hydrogen Ion => PE(17:0/16:1(9Z)) + Carbon dioxide
PS(17:0cycw7/10:0(3-OH)) + Hydrogen Ion => PE(17:0cycw7/10:0(3-OH)) + Carbon dioxide
PS(17:0cycw7/10:0) + Hydrogen Ion => Carbon dioxide + PE(17:0cycw7/10:0)
PS(17:0cycw7/12:0(3-OH)) + Hydrogen Ion => PE(17:0cycw7/12:0(3-OH)) + Carbon dioxide
PS(17:0cycw7/12:0) + Hydrogen Ion => PE(17:0cycw7/12:0) + Carbon dioxide
PS(17:0cycw7/i-19:0) + Hydrogen Ion => PE(17:0cycw7/i-19:0) + Carbon dioxide
PS(18:1(11Z)/10:0) + Hydrogen Ion => PE(18:1(11Z)/10:0) + Carbon dioxide
PS(18:1(11Z)/12:0) + Hydrogen Ion => PE(18:1(11Z)/12:0) + Carbon dioxide
PS(18:1(11Z)/17:0) + Hydrogen Ion => PE(18:1(11Z)/17:0) + Carbon dioxide
PS(18:1(11Z)/19:0) + Hydrogen Ion => PE(18:1(11Z)/19:0) + Carbon dioxide
PS(18:1(9Z)/12:0(3-OH)) + Hydrogen Ion => PE(18:1(9Z)/12:0(3-OH)) + Carbon dioxide
PS(19:0/16:1(9Z)) + Hydrogen Ion => PE(19:0/16:1(9Z)) + Carbon dioxide
PS(19:0/18:1(11Z)) + Hydrogen Ion => PE(19:0/18:1(11Z)) + Carbon dioxide
PS(19:0cycw7/10:0(3-OH)) + Hydrogen Ion => PE(19:0cycw7/10:0(3-OH)) + Carbon dioxide
PS(19:0cycw7/12:0(3-OH)) + Hydrogen Ion => PE(19:0cycw7/12:0(3-OH)) + Carbon dioxide
PS(19:0cycw8/10:0) + Hydrogen Ion => PE(19:0cycw8/10:0) + Carbon dioxide
PS(19:1(9Z)/16:1(9Z)) + Hydrogen Ion => Carbon dioxide + PE(19:1(9Z)/16:1(9Z))
PS(i-19:0/10:0(3-OH)) + Hydrogen Ion => PE(i-19:0/10:0(3-OH)) + Carbon dioxide
PS(i-19:0/10:0) + Hydrogen Ion => PE(i-19:0/10:0) + Carbon dioxide
PS(i-19:0/12:0(3-OH)) + Hydrogen Ion => PE(i-19:0/12:0(3-OH)) + Carbon dioxide
PS(i-19:0/12:0) + Hydrogen Ion => PE(i-19:0/12:0) + Carbon dioxide
PS(i-19:0/14:0(3-OH)) + Hydrogen Ion => PE(i-19:0/14:0(3-OH)) + Carbon dioxide
PS(i-19:0/14:0) + Hydrogen Ion => PE(i-19:0/14:0) + Carbon dioxide
PS(i-19:0/17:0cycw7) + Hydrogen Ion => PE(i-19:0/17:0cycw7) + Carbon dioxide
PS(i-19:0/19:0cycw7) + Hydrogen Ion => PE(i-19:0/19:0cycw7) + Carbon dioxide
PS(i-19:0/i-19:0) + Hydrogen Ion => Carbon dioxide + PE(i-19:0/i-19:0)

Enzyme or complex: phosphatidylserine decarboxylase (Phosphatidylserine decarboxylase proenzyme, psd, UniProt A6VD70)